One subsystem of SRR9221928.asm1 (Gibbons-Lab/2021_microbiome_course_data), a genome-scale metabolic model of an organism or community that the file does not name: 4 reactions and 3 genes.
The model file names no subsystems; reactions are grouped by the subsystem or pathway that their identifiers have in BiGG, VMH, KEGG or MetaCyc, so a group may be only a fragment of its pathway.

1. Cadmium  Cd2  transport out via proton antiport  cytosolexternal
   Cadmium [cytosol] + H+ [periplasm] → Cadmium [extracellular space] + H+ [cytosol]
   Genes: k141_102_36 and k141_268_106

2. Cadmium  Cd2  transport out via proton antiport  periplasmexternal
   Cadmium [periplasm] + H+ [periplasm] → Cadmium [extracellular space] + H+ [cytosol]
   Genes: k141_102_36 and k141_268_106

3. Zinc  Zn2  transport out via proton antiport  cytosolexternal
   H+ [periplasm] + Zinc [cytosol] → H+ [cytosol] + Zinc [extracellular space]
   Genes: (k141_102_36 and k141_268_106) or (k141_102_36 and k141_303_254)

4. Zinc  Zn2  transport out via proton antiport  periplasmexternal
   H+ [periplasm] + Zinc [periplasm] → H+ [cytosol] + Zinc [extracellular space]
   Genes: (k141_102_36 and k141_268_106) or (k141_102_36 and k141_303_254)

Subsystem: Heavy Metal Tolerance